Acarbose and validamycin biosynthesis - Streptococcus salivarius JIM8777
KEGG pathway stj00525
Organism: Streptococcus salivarius JIM8777 (Prokaryotes > Bacteria > Bacilli > Streptococcus)
The steps and any description are KEGG's general ones. This genome's genes are matched to them by orthology.
Only part of this genome's gene assignments is listed here.
Class: Metabolism > Biosynthesis of other secondary metabolites

Reactions
  D-Glucose 1-phosphate => dTDP-glucose. dTTP + D-Glucose 1-phosphate <=> Diphosphate + dTDP-glucose (R02328, EC 2.7.7.24). Catalysed by glucose-1-phosphate thymidylyltransferase: rmlA (SALIVA_0828).
  dTDP-glucose => dTDP-4-oxo-6-deoxy-D-glucose. dTDP-glucose <=> dTDP-4-oxo-6-deoxy-D-glucose + H2O (R06513, EC 4.2.1.46). Catalysed by dTDP-glucose 4,6-dehydratase: rmlB (SALIVA_0830).
